AGORA 1.03 Hafnia alvei ATCC 51873: genome-scale metabolic model of Hafnia alvei ATCC 51873
AGORA reconstructs the metabolism of human gut microbes semi-automatically (Magnusdottir et al. 2017, PMID 27893703).

The model has 1729 reactions, 1385 metabolites and 1293 genes. Metabolites by compartment: cytosol 1204, extracellular space 181.

Subsystems (reactions, genes):
- Transport, extracellular: 217, 236
- Glycerophospholipid metabolism: 191, 29
- Exchange/demand reaction: 186, 105
- Fatty acid synthesis: 129, 15
- Nucleotide interconversion: 86, 58
- Cell wall biosynthesis: 39, 23
- Glycolysis/gluconeogenesis: 36, 46
- Vitamin B12 metabolism: 36, 44
- Valine, leucine, and isoleucine metabolism: 31, 30
- Folate metabolism: 31, 25
- Arginine and proline metabolism: 30, 34
- Lipopolysaccharide biosynthesis: 30, 26
- Pentose phosphate pathway: 29, 45
- Pyruvate metabolism: 29, 41
- Ubiquinone and other terpenoid-quinone biosynthesis: 27, 25
- Citric acid cycle: 26, 39
- Pyrimidine synthesis: 25, 19
- Pentose and glucuronate interconversions: 23, 29
- Glycine, serine, alanine, and threonine metabolism: 22, 33
- NAD metabolism: 21, 22
- Reactions with no subsystem: 21, 62
- Methionine and cysteine metabolism: 20, 23
- Starch and sucrose metabolism: 19, 16
- Peptide metabolism: 18, 8
- Aminosugar metabolism: 17, 17
- Histidine metabolism: 17, 18
- Tyrosine metabolism: 16, 17
- Biotin metabolism: 16, 13
- Vitamin B2 metabolism: 15, 17
- Pyrimidine catabolism: 15, 10
- Fructose and mannose metabolism: 15, 16
- Vitamin B6 metabolism: 14, 16
- Terpenoid backbone biosynthesis: 14, 9
- Phenylalanine metabolism: 14, 25
- Propanoate metabolism: 13, 24
- CoA synthesis: 13, 12
- Tryptophan metabolism: 13, 12
- Fatty acid oxidation: 13, 9
- Purine synthesis: 13, 13
- Purine catabolism: 12, 20
- Alanine and aspartate metabolism: 12, 24
- Lysine metabolism: 11, 13
- Glyoxylate and dicarboxylate metabolism: 11, 21
- Glutamate metabolism: 10, 14
- Thiamine metabolism: 10, 10
- Galactose metabolism: 10, 15
- Nitrogen metabolism: 9, 14
- Heme synthesis: 9, 8
- Butanoate metabolism: 8, 9
- Glutathione metabolism: 8, 13
- Sulfur metabolism: 7, 14
- Urea cycle: 6, 8
- Unassigned: 6, 5
- Plant polysaccharide degradation: 5, 3
- beta-Alanine metabolism: 4, 6
- Nucleotide salvage pathway: 4, 4
- Others: 4, 10
- Cholesterol metabolism: 4, 3
- Methane metabolism: 3, 2
- Oxidative phosphorylation: 3, 5
- Tetrahydrobiopterin metabolism: 3, 2
- Miscellaneous: 3, 3
- Inositol phosphate metabolism: 3, 1
- ROS detoxification: 3, 4
- Benzoate degradation: 2, 2
- Aminobenzoate degradation: 2, 2
- Ascorbate and aldarate metabolism: 2, 2
- Nucleotide sugar metabolism: 2, 2
- tRNA Charging: 2, 2
- Vitamin A metabolism: 2, 5
- Selenoamino acid metabolism: 2, 3
- Biosynthesis of siderophore group nonribosomal peptides: 1, 2
- Squalene and cholesterol synthesis: 1, 1
- Lipoate metabolism: 1, 2
- Carbon fixation in photosynthetic organisms: 1, 1
- Naphthalene degradation: 1, 1
- CoA catabolism: 1, 1
- Bile acid synthesis: 1, 4

Biomass reaction biomass331: 0.0030965 10-Formyltetrahydrofolate + 0.0030965 2-Demethylmenaquinone 8 + 0.0030965 5-Methyltetrahydrofolate + 0.0030965 acyl carrier protein + 0.025011 Peptidoglycan polymer (n subunits) + 0.0030965 Adenosylcobalamin + 0.42793 L-alanine + 0.0030965 S-Adenosyl-L-methionine + 0.2467 L-argininium(1+) + 0.20083 L-asparagine + 0.20083 L-aspartate(1-) + 40.1102 ATP + 0.0030965 calcium(2+) + 0.0030965 Chloride + 0.010648 cardiolipin (tetraoctadecanoyl, n-C18:0) + 0.010648 cardiolipin (14-methyl-hexadecanoyl, anteiso-C17) + 0.010648 cardiolipin (15-methyl-hexadecanoyl, iso-C17) + 0.0030965 Coenzyme A + 0.0030965 Co2+ + 0.025011 core oligosaccharide lipid A + 0.084104 CTP + 0.0030965 Cu2+ + 0.076146 L-cysteine + 0.016591 dATP + 0.015451 dCTP + 0.015451 dGTP + DNA replication + 0.016591 dTTP + 0.0030965 Flavin adenine dinucleotide oxidized + 0.0030965 Fe2+ + 0.0030965 Fe3+ + 0.21909 L-glutamine + 0.21909 L-glutamate(1-) + 0.50987 Glycine + 0.0030965 Reduced glutathione + 0.13541 GTP + 35.5403 Water + 0.079264 L-histidine + 0.2418 L-isoleucine + 0.0030965 potassium + 0.37539 L-leucine + 0.28544 L-lysinium(1+) + 0.1278 L-methionine + 0.0030965 magnesium + 0.0030965 Mn2+ + 0.0030965 Menaquinone 8 + 0.0030965 Nicotinamide adenine dinucleotide + 0.0030965 Nicotinamide adenine dinucleotide phosphate + 0.010648 phosphatidylethanolamine (dioctadecanoyl, n-C18:0) + 0.010648 Phosphatidylethanolamine (14-methyl-hexadecanoyl, anteiso-C17) + 0.010648 Phosphatidylethanolamine (15-methyl-hexadecanoyl, iso-C17) + 0.010648 Phosphatidylglycerol (dioctadecanoyl, n-C18:0) + 0.010648 Phosphatidylglycerol (14-methyl-hexadecanoyl, anteiso-C17) + 0.010648 Phosphatidylglycerol (15-methyl-hexadecanoyl, iso-C17) + 0.15452 L-phenylalanine + 0.0030965 Protoheme + 0.18435 L-proline + Protein biosynthesis + 0.0030965 Putrescine + 0.0030965 Pyridoxal 5-phosphate + 0.0030965 Ubiquinone-8 + 0.0030965 Riboflavin + RNA transcription + 0.17946 L-serine + 0.0030965 Siroheme + 0.0030965 sulfate + 0.0030965 Spermidine + 0.0030965 5,6,7,8-Tetrahydrofolate + 0.0030965 Thiamine diphosphate + 0.21107 L-threonine + 0.047202 L-tryptophan + 0.12068 L-tyrosine + 0.025011 Undecaprenyl diphosphate + 0.090832 UTP + 0.35223 L-valine + 0.0030965 Zinc => 0.025011 Peptidoglycan polymer (n-1 subunits) + 40 ADP + 0.0030965 apoprotein + Produced biomass + 0.0030965 Cobinamide + 0.0030965 5,6-Dimethylbenzimidazole + 40 proton + 39.9969 hydrogenphosphate + 0.4846 Diphosphate